One subsystem of BTH_iAH991_w_gprs_copy (wbryant/incognito), a genome-scale metabolic model of Bacteroides thetaiotaomicron VPI-5482: 3 reactions and 4 genes.
The model file names no subsystems; reactions are grouped by the subsystem or pathway that their identifiers have in BiGG, VMH, KEGG or MetaCyc, so a group may be only a fragment of its pathway.

reaction | equation | compartment | EC | gene rule | PMID
anthranilate synthase 2 | Ammonium + chorismate -> H2O + H+ + pyruvate + Anthranilate | cytoplasm | 4.1.3.27 | BT_0531 and BT_0532 | -
L-Arogenate hydro-lyase | L-Arogenate -> H2O + CO2 + L-Phenylalanine | cytoplasm | 4.2.1.51, 4.2.1.91 | BT_3936 | -
phosphoribosylanthranilate isomerase | N-(5-Phospho-D-ribosyl)anthranilate <-> 1-(2-Carboxyphenylamino)-1-deoxy-D-ribulose 5-phosphate | cytoplasm | 5.3.1.24 | BT_0528 | -

Subsystem: Phenylalanine, tyrosine and tryptophan biosynthesis